# ABC transporters - Wolbachia endosymbiont of Carposina sasakii
KEGG pathway wec02010
Organism: Wolbachia endosymbiont of Carposina sasakii (Prokaryotes > Bacteria > Alphaproteobacteria > Wolbachia)
The steps and any description are KEGG's general ones. This genome's genes are matched to them by orthology.
Class: Environmental Information Processing > Membrane transport

Interactions and regulation (reference wiring, genes placed by orthology):
Key: -> activation, -| inhibition, => induced expression, =| repressed expression, --- binding, -+- dissociation, ..> indirect effect, -/- lost interaction, ... state change.
Orthophosphate is linked to the complex of wCauA_04325 [pstB] + pstA + pstC + wCauA_04365 [pstS] (relation type not given)
Fe3+ is linked to the complex of wCauA_02215 [afuC] + wCauA_00500 [afuB] + wCauA_06425 [afuA] (relation type not given)
Lipoprotein is linked to the complex of wCauA_03560 [lolD] + wCauA_01045 [lolC_E_F] (relation type not given)
Heme is linked to the complex of ccmA + wCauA_06870 [ccmB] + wCauA_04170 [ccmC] (relation type not given)
Phospholipid is linked to the complex of wCauA_00200 [mlaF] + wCauA_00205 [mlaE] + wCauA_07070 [mlaC] + mlaD (relation type not given)
Zinc cation is linked to the complex of wCauA_06795 [znuC] + wCauA_04045 [znuB] + wCauA_06790 [znuA] (relation type not given)
Biotin is linked to wCauA_00930 [bioY] (relation type not given)
Biotin is linked to wCauA_00930 [bioY] (relation type not given)

Genes:
wCauA_06425: extracellular solute-binding protein [K02012]
wCauA_00500: iron ABC transporter permease [K02011]
wCauA_02215: ABC transporter ATP-binding protein [K02010; EC 7.2.2.7]
wCauA_07070: ABC transporter substrate-binding protein [K07323]
mlaD (wCauA_00650): outer membrane lipid asymmetry maintenance protein MlaD [K02067]
wCauA_00205: ABC transporter permease [K02066]
wCauA_00200: ATP-binding cassette domain-containing protein [K02065]
wCauA_04365: phosphate ABC transporter substrate-binding protein [K02040]
pstC (wCauA_02775): phosphate ABC transporter permease subunit PstC [K02037]
pstA (wCauA_00040): phosphate ABC transporter permease PstA [K02038]
wCauA_04325: phosphate ABC transporter ATP-binding protein [K02036; EC 7.3.2.1]
wCauA_06790: ABC transporter substrate-binding protein [K09815]
wCauA_04045: metal ABC transporter permease [K09816]
wCauA_06795: metal ABC transporter ATP-binding protein [K09817; EC 7.2.2.20]
wCauA_00930: biotin transporter BioY [K03523]
wCauA_01045: lipoprotein-releasing ABC transporter permease subunit [K09808]
wCauA_03560: ABC transporter ATP-binding protein [K09810; EC 7.6.2.-]
wCauA_04170: ABC transporter permease [K02195]
wCauA_06870: transcriptional regulator [K02194]
ccmA (wCauA_05675): heme ABC exporter ATP-binding protein CcmA [K02193; EC 7.6.2.5]
wCauA_04650: type I secretion system permease/ATPase [K12536]
